One subsystem of akk_GCF_018847155.1 (Zhangjyfree/fast-mic-manuscript), a genome-scale metabolic model of an organism or community that the file does not name: 9 reactions and 1 gene.

1. (3R)-3-Hydroxyacyl-CoA:NADP+ oxidoreductase, EC 1.1.1.36
   NADP + (R)-3-Hydroxyacyl-CoA <=> H+ + NADPH + 3-Oxoacyl-CoA  (cytosol)
   Genes: NZ_CP072024_1_730

2. 3_Hydroxybutyryl_CoA_reductase, EC 1.1.1.36
   NAD + M_3_Hydroxybutyryl_CoA <=> 2 H+ + NADH + Acetoacetyl-CoA  (cytosol)
   Genes: NZ_CP072024_1_730

3. (R)-3-Hydroxybutanoyl-CoA:NADP+ oxidoreductase, EC 1.1.1.36
   H+ + NADPH + Acetoacetyl-CoA => NADP + (R)-3-Hydroxybutanoyl-CoA  (cytosol)
   Genes: NZ_CP072024_1_730

4. (S)-3-Hydroxybutanoyl-CoA:NADP+ oxidoreductase, EC 1.1.1.36
   2 H+ + NADPH + Acetoacetyl-CoA => NADP + 3-Hydroxybutanoyl-CoA  (cytosol)
   Genes: NZ_CP072024_1_730

5. (3R)-3-Hydroxyacyl-CoA:NADP+ oxidoreductase, EC 1.1.1.36
   H+ + NADPH + 3-Oxodecanoyl-CoA <=> NADP + (R)-Hydroxydecanoyl-CoA  (cytosol)
   Genes: NZ_CP072024_1_730

6. (R)-Hydroxyacyl-CoA:NADP oxidoreductase, EC 1.1.1.36
   H+ + NADPH + 3-Oxododecanoyl-CoA <=> NADP + (R)-3-Hydroxydodecanoyl-CoA  (cytosol)
   Genes: NZ_CP072024_1_730

7. (3R)-3-Hydroxyacyl-CoA:NADP+ oxidoreductase, EC 1.1.1.36
   H+ + NADPH + 3-Oxotetradecanoyl-CoA <=> NADP + (R)-3-hydroxytetradecanoyl-coa  (cytosol)
   Genes: NZ_CP072024_1_730

8. (3R)-3-Hydroxyacyl-CoA:NADP+ oxidoreductase, EC 1.1.1.36
   H+ + NADPH + 3-Oxohexanoyl-CoA <=> NADP + (R)-Hydroxyhexanoyl-CoA  (cytosol)
   Genes: NZ_CP072024_1_730

9. (3R)-3-Hydroxyacyl-CoA:NADP+ oxidoreductase, EC 1.1.1.36
   H+ + NADPH + 3-Oxooctanoyl-CoA <=> NADP + (R)-Hydroxyoctanoyl-CoA  (cytosol)
   Genes: NZ_CP072024_1_730

Subsystem: polyhydroxybutanoate biosynthesis